AGORA2 Salmonella enterica subsp enterica serovar Montevideo str 609460: O-glycan degradation
Organism: Salmonella enterica subsp enterica serovar Montevideo str 609460
5 reactions and 4 genes.

1. GD1b synthase (GD1BS)
   CMP-N-acetyl-beta-neuraminate(2-) + ganglioside GM1 <=> CMP + GD1b + H+  (cytosol)
   Genes: SEEM460_RS29880 or WP_000348074.1

2. GD2 synthase (GD2S)
   N-Acetyl-D-galactosaminyl-1,4-beta-N-acetylneuraminyl-2,3-alpha-D- galactosyl-1,4-beta-D-glucosylceramide + CMP-N-acetyl-beta-neuraminate(2-) <=> CMP + GD2 + H+  (cytosol)
   Genes: WP_000348074.1 or SEEM460_RS29880

3. GQ1 synthase (GQ1S)
   CMP-N-acetyl-beta-neuraminate(2-) + GT1a <=> CMP + GQ1 + H+  (cytosol)
   Genes: SEEM460_RS29880 or WP_000348074.1

4. GT1b synthase (GT1BS)
   CMP-N-acetyl-beta-neuraminate(2-) + N-acetylneuraminosyl-D-galactosyl-N-acetyl-D-galactosaminyl-(N-acetylneuraminosyl)-D-galactosyl-D-glucosylceramide dianion <=> CMP + GT1b + H+  (cytosol)
   Genes: SEEM460_RS29880 or WP_000348074.1

5. Sialidase, Cytosol (Neu2) (NEU23)
   GT1b + H2O => N-acetylneuraminate + GD1b  (cytosol)
   Genes: SEEM460_RS44475 or WP_000871554.1